glycine biosynthesis II in an organism or community that the file does not name
Subsystem of output_orthofinder_from_sf301 (PaulineGHG/aucomana), a genome-scale metabolic model of an organism or community that the file does not name. It holds 3 reactions and 3 genes.

reaction | equation | compartment | EC | gene rule | PMID
GCVP-RXN: glycine decarboxylase, P protein of glycine cleavage system | glycine + H+ + a [glycine-cleavage complex H protein] N6-[(R)-lipoyl]-L-lysine <-> a [glycine-cleavage complex H protein] N6-aminomethyldihydrolipoyl-L-lysine + CO2 | cytosol | - | (EcHS_A3062) or (EcHS_A3064) | -
GCVT-RXN: glycine decarboxylase, P protein of glycine cleavage system | a [glycine-cleavage complex H protein] N6-aminomethyldihydrolipoyl-L-lysine + a tetrahydrofolate <-> a [glycine-cleavage complex H protein] N6-dihydrolipoyl-L-lysine + a 5,10-methylenetetrahydrofolate + ammonium | cytosol | - | (EcHS_A3062) or (EcHS_A3064) | -
RXN-8629: glycine decarboxylase, P protein of glycine cleavage system | a [glycine-cleavage complex H protein] N6-dihydrolipoyl-L-lysine + NAD+ <-> a [glycine-cleavage complex H protein] N6-[(R)-lipoyl]-L-lysine + NADH + H+ | cytosol | - | (EcHS_A0120) or (EcHS_A3062) or (EcHS_A3064) | -